Duganella_sp_CF402 (ranjanpornl/smetana_tests): Fatty Acid Metabolism
Organism: Duganella sp. CF402
19 reactions.
The model file names no subsystems; reactions are grouped by the subsystem or pathway that their identifiers have in BiGG, VMH, KEGG or MetaCyc, so a group may be only a fragment of its pathway.

1. FAD_1
   Coenzyme A + Flavin adenine dinucleotide oxidized + Nicotinamide adenine dinucleotide + Octacosanoyl-CoA + 2 H+ → Acetyl-CoA + Flavin adenine dinucleotide reduced + Hexsanoyl-CoA + Nicotinamide adenine dinucleotide - reduced  (cytosol)

2. FAD_2
   Coenzyme A + Flavin adenine dinucleotide oxidized + Hexsanoyl-CoA + Nicotinamide adenine dinucleotide + 2 H+ → Acetyl-CoA + Flavin adenine dinucleotide reduced + Nicotinamide adenine dinucleotide - reduced + Tetsanoyl-CoA  (cytosol)

3. FAD_3
   Coenzyme A + Flavin adenine dinucleotide oxidized + Nicotinamide adenine dinucleotide + Tetsanoyl-CoA + 2 H+ → Acetyl-CoA + Docosanoyl-CoA + Flavin adenine dinucleotide reduced + Nicotinamide adenine dinucleotide - reduced  (cytosol)

4. FAD_4
   Coenzyme A + Docosanoyl-CoA + Flavin adenine dinucleotide oxidized + Nicotinamide adenine dinucleotide + 2 H+ → Acetyl-CoA + 1-eicosanoyl-CoA + Flavin adenine dinucleotide reduced + Nicotinamide adenine dinucleotide - reduced  (cytosol)

5. FAD_5
   Coenzyme A + 1-eicosanoyl-CoA + Flavin adenine dinucleotide oxidized + Nicotinamide adenine dinucleotide + 2 H+ → Acetyl-CoA + Flavin adenine dinucleotide reduced + Nicotinamide adenine dinucleotide - reduced + Octadecanoyl-CoA  (cytosol)

6. FAD_6
   Coenzyme A + Flavin adenine dinucleotide oxidized + Nicotinamide adenine dinucleotide + Octadecanoyl-CoA + 2 H+ → Acetyl-CoA + Flavin adenine dinucleotide reduced + Hexadecanoyl-CoA + Nicotinamide adenine dinucleotide - reduced  (cytosol)

7. FAD_7
   Coenzyme A + Flavin adenine dinucleotide oxidized + Hexadecanoyl-CoA + Nicotinamide adenine dinucleotide + 2 H+ → Acetyl-CoA + Flavin adenine dinucleotide reduced + Nicotinamide adenine dinucleotide - reduced + Tetradecanoyl-CoA (n-C14:0CoA)  (cytosol)

8. Triacylglycerol lipase  extracellular hexadecanoate (TAGLIPA160ex)
   H2O + Triacylglycerol hexadecanoate → 1,2-Diacyl-sn-glycerol (dihexadecanoyl, n-C16:0) + H+ + Hexadecanoate (n-C16:0)  (extracellular space)

9. Diacyl sn glycerol lipase  extracellular hexadecanoate (DAGLIPA160ex)
   1,2-Diacyl-sn-glycerol (dihexadecanoyl, n-C16:0) + H2O → 1 Acyl sn glycerol hexadecanoate + H+ + Hexadecanoate (n-C16:0)  (extracellular space)

10. Acylglycerol lipase  extracellular hexadecanoate (MAGLIPA160ex)
   1 Acyl sn glycerol hexadecanoate + H2O → Glycerol + H+ + Hexadecanoate (n-C16:0)  (extracellular space)

11. Triacylglycerol lipase  extracellular octadecanoate (TAGLIPA180ex)
   H2O + Triacylglycerol octadecanoate → 1,2-Diacyl-sn-glycerol (dioctadecanoyl, n-C18:0) + H+ + Octadecanoate (n-C18:0)  (extracellular space)

12. Diacyl sn glycerol lipase  extracellular octadecanoate (DAGLIPA180ex)
   1,2-Diacyl-sn-glycerol (dioctadecanoyl, n-C18:0) + H2O → 1 Acyl sn glycerol octadecanoate + H+ + Octadecanoate (n-C18:0)  (extracellular space)

13. Acylglycerol lipase  extracellular octadecanoate (MAGLIPA180ex)
   1 Acyl sn glycerol octadecanoate + H2O → Glycerol + H+ + Octadecanoate (n-C18:0)  (extracellular space)

14. Triacylglycerol lipase  extracellular nC181d9 (TAGLIPA181d9ex)
   H2O + Triacylglycerol nC181d9 → 1 2 Diacyl sn glycerol nC181d9 + H+ + Octadecenoate (n-C18:1)  (extracellular space)

15. Diacyl sn glycerol lipase  extracellular nC181d9 (DAGLIPA181d9ex)
   1 2 Diacyl sn glycerol nC181d9 + H2O → 1 Acyl sn glycerol nC181d9 + H+ + Octadecenoate (n-C18:1)  (extracellular space)

16. Acylglycerol lipase  extracellular nC181d9 (MAGLIPA181d9ex)
   1 Acyl sn glycerol nC181d9 + H2O → Glycerol + H+ + Octadecenoate (n-C18:1)  (extracellular space)

17. Triacylglycerol lipase  extracellular nC181d9d12 (TAGLIPA182d9d12)
   H2O + Triacylglycerol nC182d9d12 → 1 2 Diacyl sn glycerol nC182d9d12 + H+ + Linoleic acid (all cis C18:2) n-6  (extracellular space)

18. Diacyl sn glycerol lipase  extracellular nC181d9d12 (DAGLIPA182d9d12ex)
   1 2 Diacyl sn glycerol nC182d9d12 + H2O → 1 Acyl sn glycerol nC182d9d12 + H+ + Linoleic acid (all cis C18:2) n-6  (extracellular space)

19. Acylglycerol lipase  extracellular nC181d9d12 (MAGLIPA182d9d12ex)
   1 Acyl sn glycerol nC182d9d12 + H2O → Glycerol + H+ + Linoleic acid (all cis C18:2) n-6  (extracellular space)